filtered-Reactions.tbl (DriesClose/Validation-PaRMMoSaHN): 2-deoxy-D-ribose degradation II
Organism: an organism or community that the file does not name
3 reactions and 2 genes.

- 2 Acetyl-CoA <-> CoA + Acetoacetyl-CoA in the cytosol. Acetyl-CoA:acetyl-CoA C-acetyltransferase (EC 2.3.1.16, 2.3.1.9), encoded by KDHFCO_04870.
- Acetyl-CoA + Butyryl-CoA <-> CoA + 3-Oxohexanoyl-CoA in the cytosol. butanoyl-CoA:acetyl-CoA C-butanoyltransferase (EC 2.3.1.9, 2.3.1.16), encoded by KDHFCO_04870.
- ATP + Glycerate -> H+ + ADP + 2-Phospho-D-glycerate in the cytosol. ATP:(R)-glycerate 2-phosphotransferase (EC 2.7.1.31), encoded by KDHFCO_08780.